The Consensus Genome-Scale Metabolic Model of Yeast (SandraCastilloPriego/CarveFungi): Oxidative phosphorylation
Organism: Saccharomyces cerevisiae S288C
15 reactions and 73 genes.

1. ATP synthase, EC 3.6.3.14
   ADP [mitochondrion] + 3 H+ [cytoplasm] + phosphate [mitochondrion] -> ATP [mitochondrion] + 2 H+ [mitochondrion] + H2O [mitochondrion]
   Genes: ATP8 and ATP6 and OLI1 and ATP1 and ATP3 and ATP16 and ATP5 and ATP17 and ATP2 and ATP7 and ATP14 and ATP18 and ATP4 and ATP15 and TIM11 and ATP20 and ATP19
   Evidence: PMID 6223276, 10576729

2. inorganic diphosphatase, EC 3.6.1.1
   diphosphate + H2O -> H+ + 2 phosphate  (cytoplasm)
   Genes: IPP1
   Evidence: PMID 8224193

3. inorganic diphosphatase, EC 3.6.1.1
   diphosphate + H2O -> H+ + 2 phosphate  (mitochondrion)
   Genes: PPA2
   Evidence: PMID 1648084

4. NADH dehydrogenase, cytosolic/mitochondrial, EC 1.6.5.9
   H+ [cytoplasm] + NADH [cytoplasm] + ubiquinone-6 [mitochondrion] -> NAD [cytoplasm] + ubiquinol-6 [mitochondrion]
   Genes: NDE2 or NDE1
   Evidence: PMID 9733747

5. NADH:ubiquinone oxidoreductase, EC 1.6.5.9
   H+ + NADH + ubiquinone-6 -> NAD + ubiquinol-6  (mitochondrion)
   Genes: NDI1

6. V-ATPase, Golgi, EC 3.1.-.-, 3.6.3.14
   ATP [cytoplasm] + H+ [cytoplasm] + H2O [cytoplasm] -> ADP [cytoplasm] + 2 H+ [Golgi] + phosphate [cytoplasm]
   Genes: (YPR170W-B and VMA2 and VMA1 and VMA4 and VMA16 and VMA3 and VMA5 and VMA6 and VMA8 and VMA11 and STV1 and VMA7 and VMA13 and VMA10 and VOA1 and VMA9) or (VMA2 and VMA1 and VMA4 and VMA16 and VMA3 and VMA5 and VMA6 and VMA8 and VMA11 and STV1 and VMA7 and VMA13 and VMA10 and VOA1 and VMA9)
   Evidence: PMID 11278748, 11836511

7. V-ATPase, vacuole, EC 3.1.-.-, 3.6.3.14
   ATP [cytoplasm] + H+ [cytoplasm] + H2O [cytoplasm] -> ADP [cytoplasm] + 2 H+ [vacuole] + phosphate [cytoplasm]
   Genes: (VMA2 and VMA1 and VMA3 and VMA8 and VMA7 and VMA16 and VMA10 and VMA5 and VMA6 and VPH1 and VMA4 and VMA11 and VMA13 and YPR170W-B and VOA1 and VMA9) or (VMA2 and VMA1 and VMA3 and VMA8 and VMA7 and VMA16 and VMA10 and VMA5 and VMA6 and VPH1 and VMA4 and VMA11 and VMA13 and VOA1 and VMA9)
   Evidence: PMID 11278748, 11836511

8. polyphosphate polymerase, c, EC 2.7.4.1
   2 ATP [cytoplasm] + H2O [cytoplasm] -> 2 ADP [cytoplasm] + H+ [cytoplasm] + polyphosphate [vacuole]
   Genes: VTC4
   Note: Volatile esters and polyphosphate curation (PR #337)

9. polyphosphate phosphohydrolase, v, EC 3.6.1.10, 3.6.1.11
   H2O + polyphosphate <-> H+ + 2 phosphate  (vacuole)
   Genes: PPX1 or PPN1
   Note: Volatile esters and polyphosphate curation (PR #337)

10. polyphosphate phosphohydrolase, m, EC 3.6.1.10, 3.6.1.11
   H2O + polyphosphate <-> H+ + 2 phosphate  (mitochondrion)
   Genes: PPX1 or PPN1
   Note: Volatile esters and polyphosphate curation (PR #337)

11. polyphosphate phosphohydrolase, n, EC 3.6.1.10, 3.6.1.11
   H2O + polyphosphate <-> H+ + 2 phosphate  (nucleus)
   Genes: PPX1 or PPN1
   Note: Volatile esters and polyphosphate curation (PR #337)

12. ferrocytochrome-c:hydrogen-peroxide oxidoreductase, EC 1.11.1.5
   2 ferrocytochrome c + hydrogen peroxide -> 2 ferricytochrome c + 2 H2O  (mitochondrion)
   Genes: (CYC7 and CCP1) or (CYC1 and CCP1)
   Note: MetaNetX ID curated (PR #220)

13. ubiquinol:ferricytochrome c reductase, EC 1.10.2.2
   2 ferricytochrome c [mitochondrion] + 1.266 H+ [mitochondrion] + ubiquinol-6 [mitochondrion] -> 2 ferrocytochrome c [mitochondrion] + 2.532 H+ [cytoplasm] + ubiquinone-6 [mitochondrion]
   Genes: (COB and COR1 and QCR7 and RIP1 and CYC7 and QCR6 and QCR9 and QCR10 and QCR8 and CYT1 and QCR2) or (COB and COR1 and QCR7 and RIP1 and QCR6 and QCR9 and QCR10 and QCR8 and CYC1 and CYT1 and QCR2)

14. ferrocytochrome-c:oxygen oxidoreductase, EC 1.9.3.1
   ferrocytochrome c [mitochondrion] + 1.266 H+ [mitochondrion] + 0.25 oxygen [mitochondrion] -> ferricytochrome c [mitochondrion] + 0.633 H+ [cytoplasm] + 0.5 H2O [mitochondrion]
   Genes: (COX1 and COX2 and COX3 and COX9 and CYC7 and COX4 and COX13 and COX6 and COX5B and COX12 and COX8 and COX7) or (COX1 and COX2 and COX3 and COX9 and CYC7 and COX4 and COX13 and COX6 and COX12 and COX8 and COX7 and COX5A) or (COX1 and COX2 and COX3 and COX9 and COX4 and COX13 and COX6 and COX5B and CYC1 and COX12 and COX8 and COX7) or (COX1 and COX2 and COX3 and COX9 and COX4 and COX13 and COX6 and CYC1 and COX12 and COX8 and COX7 and COX5A) or (COX1 and COX2 and COX3 and COX9 and COX23 and COX20 and COX18 and COX16 and COX11 and COX19)
   Evidence: PMID 21964735
   Note: MetaNetX ID curated (PR #220)

15. thiosulfate:ferricytochrome-c oxidoreductase, EC 1.8.2.2
   2 ferricytochrome c [mitochondrion] + 2 thiosulfate [cytoplasm] <-> 2 ferrocytochrome c [mitochondrion] + tetrathionate [cytoplasm]
   Note: added after the Biolog update (PR #149); R00029;tetrathionate_S Source | MetaNetX ID curated (PR #220) | KEGG ID curated (PR #220) | model.S(2597,3743) curated (PR #222) | model.S(2598,3743) curated (PR #222)

Genes: ATP8, ATP6, OLI1, ATP1, ATP3, ATP16, ATP5, ATP17, ATP2, ATP7, ATP14, ATP18, ATP4, ATP15, TIM11, ATP20, ATP19, CYC7, CCP1, CYC1, COX1, COX2, COX3, COX9, COX4, COX13, COX6, COX5B, COX12, COX8, COX7, COX5A, COX23, COX20, COX18, COX16, COX11, COX19, COB, COR1, QCR7, RIP1, QCR6, QCR9, QCR10, QCR8, CYT1, QCR2, IPP1, PPA2, NDE2, NDE1, NDI1, YPR170W-B, VMA2, VMA1, VMA4, VMA16, VMA3, VMA5, VMA6, VMA8, VMA11, STV1, VMA7, VMA13, VMA10, VOA1, VMA9, VPH1, VTC4, PPX1, PPN1